Pentose and glucuronate interconversions in Haemophilus influenzae (strain R2846 / 12)
Subsystem of Path2Models BMID000000142632, a genome-scale metabolic model of Haemophilus influenzae (strain R2846 / 12). It holds 5 reactions and 5 genes.
The model assigns no subsystems; reactions are grouped by the KEGG pathway of their KEGG reaction, so a group may be only a fragment of its pathway. Arrows are two-way because the pipeline did not curate directions.

1. D-Ribulose-5-phosphate 3-epimerase (MNXR4653_i), EC 5.1.3.1
   D-xylulose 5-phosphate(2-) ⇌ D-ribulose 5-phosphate(2-)  (intracellular)
   Genes: R2846_0018

2. ATP:D-xylulose 5-phosphotransferase (MNXR35620_i), EC 2.7.1.17
   H(+) + D-xylulose 5-phosphate(2-) + ADP ⇌ ATP + D-Xylulose  (intracellular)
   Genes: R2846_1228

3. D-xylose aldose-ketose-isomerase (MNXR32596_i), EC 5.3.1.5
   D-xylose ⇌ D-Xylulose  (intracellular)
   Genes: R2846_1229

4. UTP:alpha-D-glucose-1-phosphate uridylyltransferase (MNXR37123_i), EC 2.7.7.9
   H(+) + diphosphate(3-) + UDP-D-glucose(2-) ⇌ H(+) + UTP (3-) + alpha-D-glucose 1-phosphate(2-)  (intracellular)
   Genes: R2846_1515

5. D-mannonate hydro-lyase (MNXR3617_i), EC 4.2.1.8
   H2O + 2-dehydro-3-deoxy-D-gluconate ⇌ D-mannonate  (intracellular)
   Genes: R2846_0591

Genes: R2846_0018, R2846_1228, R2846_1229, R2846_1515, R2846_0591